AGORA 1.03 Paenibacillus lactis 154: Pentose and glucuronate interconversions
Organism: Paenibacillus lactis 154
16 reactions and 27 genes.

1. arabinose-5-phosphate isomerase, EC 5.3.1.13
   D-ribulose 5-phosphate(2-) <=> D-Arabinose 5-phosphate  (cytosol)
   Genes: g.27495.CDS.2114

2. L-arabinitol:NADP oxidoreductase
   L-arabinitol + NADP+ <=> L-arabinose + H+ + NADPH  (cytosol)
   Genes: g.27495.CDS.3523 or g.27495.CDS.5434 or g.27495.CDS.5441 or g.27495.CDS.3128

3. L-arabinose isomerase, EC 5.3.1.4, 5.3.1.5
   L-arabinose <=> L-Ribulose  (cytosol)
   Genes: g.27495.CDS.2021 or (g.27495.CDS.72 or g.27495.CDS.4188 or g.27495.CDS.70)

4. D ribose aldose ketose isomerase
   D-ribose <=> D-ribulose  (cytosol)
   Genes: g.27495.CDS.2269

5. glucuronate isomerase (D-glucuronate), EC 5.3.1.12
   D-glucuronate <=> D-Fructuronate  (cytosol)
   Genes: g.27495.CDS.1462 or g.27495.CDS.1529

6. Mannonate oxidoreductase, EC 1.1.1.57
   D-Mannonate + NAD+ <=> D-Fructuronate + H+ + NADH  (cytosol)
   Genes: g.27495.CDS.1573

7. glucuronate isomerase (D-galacturonate), EC 5.3.1.12
   D-Galacturonate <=> D-Tagaturonate  (cytosol)
   Genes: g.27495.CDS.1529 or g.27495.CDS.1462

8. tagaturonate reductase, EC 1.1.1.58
   D-Altronate + NAD+ <=> H+ + NADH + D-Tagaturonate  (cytosol)
   Genes: g.27495.CDS.1875

9. D-mannonate hydrolyase, EC 4.2.1.8
   D-Mannonate => 2-Dehydro-3-deoxy-D-gluconate + H2O  (cytosol)
   Genes: g.27495.CDS.1528

10. 2-dehydro-3-deoxygluconokinase, EC 2.7.1.178, 2.7.1.45
   2-Dehydro-3-deoxy-D-gluconate + ATP => 2-Dehydro-3-deoxy-D-gluconate 6-phosphate + ADP + H+  (cytosol)
   Genes: 743719.3.peg.164

11. ATP:D-ribulose-5-phosphate 1-phosphotransferase
   ATP + D-ribulose 5-phosphate(2-) <=> ADP + H+ + D-Ribulose 1,5-bisphosphate  (cytosol)
   Genes: g.27495.CDS.2378

12. L-ribulose-5-phosphate 3-epimerase
   L-Ribulose 5-phosphate <=> L-Xylulose 5-phosphate  (cytosol)
   Genes: 743719.3.peg.2510 or 743719.3.peg.4805

13. L-ribulose-phosphate 4-epimerase, EC 5.1.3.4
   L-Ribulose 5-phosphate <=> D-xylulose 5-phosphate(2-)  (cytosol)
   Genes: g.27495.CDS.2651 or g.27495.CDS.1174

14. Rhamnulokinase
   ATP + L-xylulose <=> ADP + H+ + L-Xylulose 1-phosphate  (cytosol)
   Genes: g.27495.CDS.1194 or g.27495.CDS.935

15. UDPglucoseNAD+ oxidoreductase
   H2O + 2 NAD+ + UDPglucose <=> 3 H+ + 2 NADH + UDP-D-glucuronate  (cytosol)
   Genes: g.27495.CDS.5932 or g.27495.CDS.6089

16. xylose isomerase, EC 5.3.1.5
   aldehydo-D-xylose <=> D-xylulose  (cytosol)
   Genes: g.27495.CDS.4208 or g.27495.CDS.815